One subsystem of Pseudomonas_E_sp_S3_bc03 (TheMEMOLab/SalmonMicrobialGenomeAtlas_SMGA), a genome-scale metabolic model of an organism or community that the file does not name: 150 reactions and 26 genes (part 1 of 2).

reaction | equation | compartment | EC | gene rule | PMID
diacylglycerol kinase (n-C12:0) | 1,2-Diacyl-sn-glycerol (didodecanoyl, n-C12:0) + ATP -> ADP + proton + 1,2-didodecanoyl-sn-glycerol 3-phosphate | cytosol | - | Pseudomonas_E_sp._S3_bc03__testmultiplegenomes.RAST.CDS.1483 | -
CDP-diacylglycerol synthetase (n-C12:0) | CTP + proton + 1,2-didodecanoyl-sn-glycerol 3-phosphate -> CDP-1,2-didodecanoylglycerol + Diphosphate | cytosol | 2.7.7.41 | Pseudomonas_E_sp._S3_bc03__testmultiplegenomes.RAST.CDS.1554 | -
Phosphatidylglycerol synthase (n-C12:0) | CDP-1,2-didodecanoylglycerol + Glycerol 3-phosphate -> CMP + proton + Phosphatidylglycerophosphate (didodecanoyl, n-C12:0) | cytosol | 2.7.8.5 | Pseudomonas_E_sp._S3_bc03__testmultiplegenomes.RAST.CDS.6052 | -
phosphatidylglycerol phosphate phosphatase (n-C14:0) | Water + Phosphatidylglycerophosphate (didodecanoyl, n-C12:0) -> Phosphatidylglycerol (didodecanoyl, n-C12:0) + hydrogenphosphate | cytosol | 3.1.3.27 | Pseudomonas_E_sp._S3_bc03__testmultiplegenomes.RAST.CDS.3514 | -
Phosphatidylserine syntase (n-C12:0) | CDP-1,2-didodecanoylglycerol + L-serine -> CMP + proton + phosphatidylserine (didodecanoyl, n-C12:0) | cytosol | 2.7.8.8 | Pseudomonas_E_sp._S3_bc03__testmultiplegenomes.RAST.CDS.5979 or Pseudomonas_E_sp._S3_bc03__testmultiplegenomes.RAST.CDS.3754 | -
Phosphatidylserine decarboxylase (n-C12:0) | proton + phosphatidylserine (didodecanoyl, n-C12:0) -> Carbon dioxide + phosphatidylethanolamine (didodecanoyl, n-C12:0) | cytosol | 4.1.1.65 | Pseudomonas_E_sp._S3_bc03__testmultiplegenomes.RAST.CDS.2178 | -
diacylglycerol kinase (n-C14:0) | 1,2-Diacyl-sn-glycerol (ditetradecanoyl, n-C14:0) + ATP -> ADP + proton + 1,2-ditetradecanoyl-sn-glycerol 3-phosphate | cytosol | - | Pseudomonas_E_sp._S3_bc03__testmultiplegenomes.RAST.CDS.1483 | -
CDP-diacylglycerol synthetase (n-C14:0) | CTP + proton + 1,2-ditetradecanoyl-sn-glycerol 3-phosphate -> CDP-1,2-ditetradecanoylglycerol + Diphosphate | cytosol | 2.7.7.41 | Pseudomonas_E_sp._S3_bc03__testmultiplegenomes.RAST.CDS.1554 | -
Phosphatidylglycerol synthase (n-C14:0) | CDP-1,2-ditetradecanoylglycerol + Glycerol 3-phosphate -> CMP + proton + Phosphatidylglycerophosphate (ditetradecanoyl, n-C14:0) | cytosol | - | Pseudomonas_E_sp._S3_bc03__testmultiplegenomes.RAST.CDS.6052 | -
phosphatidylglycerol phosphate phosphatase (n-C14:0) | Water + Phosphatidylglycerophosphate (ditetradecanoyl, n-C14:0) -> Phosphatidylglycerol (ditetradecanoyl, n-C14:0) + hydrogenphosphate | cytosol | - | Pseudomonas_E_sp._S3_bc03__testmultiplegenomes.RAST.CDS.3514 | -
Phosphatidylserine syntase (n-C14:0) | CDP-1,2-ditetradecanoylglycerol + L-serine -> CMP + proton + phosphatidylserine (ditetradecanoyl, n-C14:0) | cytosol | - | Pseudomonas_E_sp._S3_bc03__testmultiplegenomes.RAST.CDS.5979 or Pseudomonas_E_sp._S3_bc03__testmultiplegenomes.RAST.CDS.3754 | -
Phosphatidylserine decarboxylase (n-C14:0) | proton + phosphatidylserine (ditetradecanoyl, n-C14:0) -> Carbon dioxide + phosphatidylethanolamine (ditetradecanoyl, n-C14:0) | cytosol | - | Pseudomonas_E_sp._S3_bc03__testmultiplegenomes.RAST.CDS.2178 | -
diacylglycerol kinase (n-C14:1) | 1,2-Diacyl-sn-glycerol (ditetradec-7-enoyl, n-C14:1) + ATP -> ADP + proton + 1,2-ditetradec-7-enoyl-sn-glycerol 3-phosphate | cytosol | - | Pseudomonas_E_sp._S3_bc03__testmultiplegenomes.RAST.CDS.1483 | -
CDP-diacylglycerol synthetase (n-C14:1) | CTP + proton + 1,2-ditetradec-7-enoyl-sn-glycerol 3-phosphate -> CDP-1,2-ditetradec-7-enoylglycerol + Diphosphate | cytosol | 2.7.7.41 | Pseudomonas_E_sp._S3_bc03__testmultiplegenomes.RAST.CDS.1554 | -
Phosphatidylglycerol synthase (n-C14:1) | CDP-1,2-ditetradec-7-enoylglycerol + Glycerol 3-phosphate -> CMP + proton + Phosphatidylglycerophosphate (ditetradec-7-enoyl, n-C14:1) | cytosol | - | Pseudomonas_E_sp._S3_bc03__testmultiplegenomes.RAST.CDS.6052 | -
phosphatidylglycerol phosphate phosphatase (n-C14:1) | Water + Phosphatidylglycerophosphate (ditetradec-7-enoyl, n-C14:1) -> Phosphatidylglycerol (ditetradec-7-enoyl, n-C14:1) + hydrogenphosphate | cytosol | - | Pseudomonas_E_sp._S3_bc03__testmultiplegenomes.RAST.CDS.3514 | -
Phosphatidylserine syntase (n-C14:1) | CDP-1,2-ditetradec-7-enoylglycerol + L-serine -> CMP + proton + phosphatidylserine (ditetradec-7-enoyl, n-C14:1) | cytosol | - | Pseudomonas_E_sp._S3_bc03__testmultiplegenomes.RAST.CDS.3754 or Pseudomonas_E_sp._S3_bc03__testmultiplegenomes.RAST.CDS.5979 | -
Phosphatidylserine decarboxylase (n-C14:1) | proton + phosphatidylserine (ditetradec-7-enoyl, n-C14:1) -> Carbon dioxide + phosphatidylethanolamine (ditetradec-7-enoyl, n-C14:1) | cytosol | - | Pseudomonas_E_sp._S3_bc03__testmultiplegenomes.RAST.CDS.2178 | -
diacylglycerol kinase (n-C16:0) | 1,2-Diacyl-sn-glycerol (dihexadecanoyl, n-C16:0) + ATP -> ADP + proton + 1,2-dihexadecanoyl-sn-glycerol 3-phosphate | cytosol | 2.7.1.107 | Pseudomonas_E_sp._S3_bc03__testmultiplegenomes.RAST.CDS.1483 | -
CDP-diacylglycerol synthetase (n-C16:0) | CTP + proton + 1,2-dihexadecanoyl-sn-glycerol 3-phosphate -> CDP-1,2-dihexadecanoylglycerol + Diphosphate | cytosol | 2.7.7.41 | Pseudomonas_E_sp._S3_bc03__testmultiplegenomes.RAST.CDS.1554 | -
Phosphatidylglycerol synthase (n-C16:0) | CDP-1,2-dihexadecanoylglycerol + Glycerol 3-phosphate -> CMP + proton + Phosphatidylglycerophosphate (dihexadecanoyl, n-C16:0) | cytosol | 2.7.8.5 | Pseudomonas_E_sp._S3_bc03__testmultiplegenomes.RAST.CDS.6052 | -
phosphatidylglycerol phosphate phosphatase (n-C16:0) | Water + Phosphatidylglycerophosphate (dihexadecanoyl, n-C16:0) -> Phosphatidylglycerol (dihexadecanoyl, n-C16:0) + hydrogenphosphate | cytosol | 3.1.3.27 | Pseudomonas_E_sp._S3_bc03__testmultiplegenomes.RAST.CDS.3514 | -
Phosphatidylserine syntase (n-C16:0) | CDP-1,2-dihexadecanoylglycerol + L-serine -> CMP + proton + phosphatidylserine (dihexadecanoyl, n-C16:0) | cytosol | 2.7.8.8 | Pseudomonas_E_sp._S3_bc03__testmultiplegenomes.RAST.CDS.3754 or Pseudomonas_E_sp._S3_bc03__testmultiplegenomes.RAST.CDS.5979 | -
Phosphatidylserine decarboxylase (n-C16:0) | proton + phosphatidylserine (dihexadecanoyl, n-C16:0) -> Carbon dioxide + phosphatidylethanolamine (dihexadecanoyl, n-C16:0) | cytosol | 4.1.1.65 | Pseudomonas_E_sp._S3_bc03__testmultiplegenomes.RAST.CDS.2178 | -
diacylglycerol kinase (n-C16:1) | 1,2-Diacyl-sn-glycerol (dihexadec-9-enoyl, n-C16:1) + ATP -> ADP + proton + 1,2-dihexadec-9-enoyl-sn-glycerol 3-phosphate | cytosol | - | Pseudomonas_E_sp._S3_bc03__testmultiplegenomes.RAST.CDS.1483 | -
CDP-diacylglycerol synthetase (n-C16:1) | CTP + proton + 1,2-dihexadec-9-enoyl-sn-glycerol 3-phosphate -> CDP-1,2-dihexadec-9-enoylglycerol + Diphosphate | cytosol | 2.7.7.41 | Pseudomonas_E_sp._S3_bc03__testmultiplegenomes.RAST.CDS.1554 | -
Phosphatidylglycerol synthase (n-C16:1) | CDP-1,2-dihexadec-9-enoylglycerol + Glycerol 3-phosphate -> CMP + proton + Phosphatidylglycerophosphate (dihexadec-9-enoyl, n-C16:1) | cytosol | 2.7.8.5 | Pseudomonas_E_sp._S3_bc03__testmultiplegenomes.RAST.CDS.6052 | -
phosphatidylglycerol phosphate phosphatase (n-C16:1) | Water + Phosphatidylglycerophosphate (dihexadec-9-enoyl, n-C16:1) -> Phosphatidylglycerol (dihexadec-9-enoyl, n-C16:1) + hydrogenphosphate | cytosol | 3.1.3.27 | Pseudomonas_E_sp._S3_bc03__testmultiplegenomes.RAST.CDS.3514 | -
Phosphatidylserine syntase (n-C16:1) | CDP-1,2-dihexadec-9-enoylglycerol + L-serine -> CMP + proton + phosphatidylserine (dihexadec-9-enoyl, n-C16:1) | cytosol | 2.7.8.8 | Pseudomonas_E_sp._S3_bc03__testmultiplegenomes.RAST.CDS.3754 or Pseudomonas_E_sp._S3_bc03__testmultiplegenomes.RAST.CDS.5979 | -
Phosphatidylserine decarboxylase (n-C16:1) | proton + phosphatidylserine (dihexadec-9-enoyl, n-C16:1) -> Carbon dioxide + phosphatidylethanolamine (dihexadec-9enoyl, n-C16:1) | cytosol | 4.1.1.65 | Pseudomonas_E_sp._S3_bc03__testmultiplegenomes.RAST.CDS.2178 | -
diacylglycerol kinase (n-C18:0) | 1,2-Diacyl-sn-glycerol (dioctadecanoyl, n-C18:0) + ATP -> ADP + proton + 1,2-dioctadecanoyl-sn-glycerol 3-phosphate | cytosol | - | Pseudomonas_E_sp._S3_bc03__testmultiplegenomes.RAST.CDS.1483 | -
CDP-diacylglycerol synthetase (n-C18:0) | CTP + proton + 1,2-dioctadecanoyl-sn-glycerol 3-phosphate -> CDP-1,2-dioctadecanoylglycerol + Diphosphate | cytosol | 2.7.7.41 | Pseudomonas_E_sp._S3_bc03__testmultiplegenomes.RAST.CDS.1554 | -
Phosphatidylglycerol synthase (n-C18:0) | CDP-1,2-dioctadecanoylglycerol + Glycerol 3-phosphate -> CMP + proton + Phosphatidylglycerophosphate (dioctadecanoyl, n-C18:0) | cytosol | 2.7.8.5 | Pseudomonas_E_sp._S3_bc03__testmultiplegenomes.RAST.CDS.6052 | -
phosphatidylglycerol phosphate phosphatase (n-C18:0) | Water + Phosphatidylglycerophosphate (dioctadecanoyl, n-C18:0) -> Phosphatidylglycerol (dioctadecanoyl, n-C18:0) + hydrogenphosphate | cytosol | 3.1.3.27 | Pseudomonas_E_sp._S3_bc03__testmultiplegenomes.RAST.CDS.3514 | -
stearoyl-cardiolipin synthase | 2 Phosphatidylglycerol (dioctadecanoyl, n-C18:0) <-> cardiolipin (tetraoctadecanoyl, n-C18:0) + Glycerol | cytosol | - | - | -
Glycerol Kinase | ATP + Glycerol -> ADP + Glycerol 3-phosphate + proton | cytosol | 2.7.1.30 | Pseudomonas_E_sp._S3_bc03__testmultiplegenomes.RAST.CDS.1939 or Pseudomonas_E_sp._S3_bc03__testmultiplegenomes.RAST.CDS.4064 | -
glycerol-3-phosphate acyltransferase (C12:0) | Dodecanoyl-ACP (n-C12:0ACP) + Glycerol 3-phosphate -> 1-acyl-sn-glycerol 3-phosphate(2-) + acyl carrier protein | cytosol | 2.3.1.15 | Pseudomonas_E_sp._S3_bc03__testmultiplegenomes.RAST.CDS.1576 or (Pseudomonas_E_sp._S3_bc03__testmultiplegenomes.RAST.CDS.4582 or Pseudomonas_E_sp._S3_bc03__testmultiplegenomes.RAST.CDS.2257 or Pseudomonas_E_sp._S3_bc03__testmultiplegenomes.RAST.CDS.2256) | -
Lysophospholipase L1 (2-acylglycerophosphotidate, n-C12:0) | 1-acyl-sn-glycerol 3-phosphate(2-) + Water -> laurate + Glycerol 3-phosphate + proton | cytosol | - | Pseudomonas_E_sp._S3_bc03__testmultiplegenomes.RAST.CDS.4255 or Pseudomonas_E_sp._S3_bc03__testmultiplegenomes.RAST.CDS.3117 or Pseudomonas_E_sp._S3_bc03__testmultiplegenomes.RAST.CDS.3118 | -
glycerol-3-phosphate acyltransferase (C14:0) | Glycerol 3-phosphate + Myristoyl-ACP (n-C14:0ACP) -> 1-tetradecanoyl-sn-glycerol 3-phosphate + acyl carrier protein | cytosol | 2.3.1.15 | Pseudomonas_E_sp._S3_bc03__testmultiplegenomes.RAST.CDS.1576 | -
1-tetradecanoyl-sn-glycerol 3-phosphate O-acyltransferase (n-C14:0) | 1-tetradecanoyl-sn-glycerol 3-phosphate + Myristoyl-ACP (n-C14:0ACP) -> acyl carrier protein + 1,2-ditetradecanoyl-sn-glycerol 3-phosphate | cytosol | 2.3.1.51 | Pseudomonas_E_sp._S3_bc03__testmultiplegenomes.RAST.CDS.1375 or Pseudomonas_E_sp._S3_bc03__testmultiplegenomes.RAST.CDS.870 or Pseudomonas_E_sp._S3_bc03__testmultiplegenomes.RAST.CDS.2694 | -
hexadecanoyl-ACP[acyl-carrier-protein] transferase | Coenzyme A + Palmitoyl-ACP (n-C16:0ACP) <-> acyl carrier protein + Palmitoyl-CoA (n-C16:0CoA) | cytosol | - | Pseudomonas_E_sp._S3_bc03__testmultiplegenomes.RAST.CDS.4580 or Pseudomonas_E_sp._S3_bc03__testmultiplegenomes.RAST.CDS.3202 | -
stearyl-ACP[acyl-carrier-protein] transferase | Coenzyme A + Octadecanoyl-ACP (n-C18:0ACP) <-> acyl carrier protein + Stearoyl-CoA (n-C18:0CoA) | cytosol | - | Pseudomonas_E_sp._S3_bc03__testmultiplegenomes.RAST.CDS.3202 or Pseudomonas_E_sp._S3_bc03__testmultiplegenomes.RAST.CDS.4580 | -
tetradecanoyl-ACP[acyl-carrier-protein] transferase | Coenzyme A + Myristoyl-ACP (n-C14:0ACP) <-> acyl carrier protein + Tetradecanoyl-CoA (n-C14:0CoA) | cytosol | - | Pseudomonas_E_sp._S3_bc03__testmultiplegenomes.RAST.CDS.3202 or Pseudomonas_E_sp._S3_bc03__testmultiplegenomes.RAST.CDS.4580 | -
Lysophospholipase L1 (2-acylglycerophosphotidate, n-C14:0) | 1-tetradecanoyl-sn-glycerol 3-phosphate + Water -> Glycerol 3-phosphate + proton + tetradecanoate (n-C14:0) | cytosol | - | Pseudomonas_E_sp._S3_bc03__testmultiplegenomes.RAST.CDS.3117 or Pseudomonas_E_sp._S3_bc03__testmultiplegenomes.RAST.CDS.4255 or Pseudomonas_E_sp._S3_bc03__testmultiplegenomes.RAST.CDS.3118 | -
glycerol-3-phosphate acyltransferase (C14:1) | Glycerol 3-phosphate + cis-tetradec-7-enoyl-[acyl-carrier protein] (n-C14:1) -> 1-tetradec-7-enoyl-sn-glycerol 3-phosphate + acyl carrier protein | cytosol | 2.3.1.15 | Pseudomonas_E_sp._S3_bc03__testmultiplegenomes.RAST.CDS.1576 or (Pseudomonas_E_sp._S3_bc03__testmultiplegenomes.RAST.CDS.2257 or Pseudomonas_E_sp._S3_bc03__testmultiplegenomes.RAST.CDS.4582 or Pseudomonas_E_sp._S3_bc03__testmultiplegenomes.RAST.CDS.2256) | -
Lysophospholipase L1 (2-acylglycerophosphotidate, n-C14:1) | 1-tetradec-7-enoyl-sn-glycerol 3-phosphate + Water -> Glycerol 3-phosphate + proton + tetradecenoate (n-C14:1) | cytosol | - | Pseudomonas_E_sp._S3_bc03__testmultiplegenomes.RAST.CDS.3118 or Pseudomonas_E_sp._S3_bc03__testmultiplegenomes.RAST.CDS.3117 or Pseudomonas_E_sp._S3_bc03__testmultiplegenomes.RAST.CDS.4255 | -
glycerol-3-phosphate acyltransferase (C16:0) | Glycerol 3-phosphate + Palmitoyl-ACP (n-C16:0ACP) -> 1-hexadecanoyl-sn-glycerol 3-phosphate + acyl carrier protein | cytosol | 2.3.1.15 | Pseudomonas_E_sp._S3_bc03__testmultiplegenomes.RAST.CDS.1576 or (Pseudomonas_E_sp._S3_bc03__testmultiplegenomes.RAST.CDS.4582 or Pseudomonas_E_sp._S3_bc03__testmultiplegenomes.RAST.CDS.2257 or Pseudomonas_E_sp._S3_bc03__testmultiplegenomes.RAST.CDS.2256) | -
Lysophospholipase L1 (2-acylglycerophosphotidate, n-C16:0) | 1-hexadecanoyl-sn-glycerol 3-phosphate + Water -> Glycerol 3-phosphate + proton + Hexadecanoate (n-C16:0) | cytosol | - | Pseudomonas_E_sp._S3_bc03__testmultiplegenomes.RAST.CDS.3118 or Pseudomonas_E_sp._S3_bc03__testmultiplegenomes.RAST.CDS.4255 or Pseudomonas_E_sp._S3_bc03__testmultiplegenomes.RAST.CDS.3117 | -
glycerol-3-phosphate acyltransferase (C16:1) | Glycerol 3-phosphate + cis-hexadec-9-enoyl-[acyl-carrier protein] (n-C16:1) -> 1-hexadec-9-enoyl-sn-glycerol 3-phosphate + acyl carrier protein | cytosol | 2.3.1.15 | Pseudomonas_E_sp._S3_bc03__testmultiplegenomes.RAST.CDS.1576 | -
Lysophospholipase L1 (2-acylglycerophosphotidate, n-C16:1) | 1-hexadec-9-enoyl-sn-glycerol 3-phosphate + Water -> Glycerol 3-phosphate + proton + Hexadecenoate (n-C16:1) | cytosol | - | Pseudomonas_E_sp._S3_bc03__testmultiplegenomes.RAST.CDS.3118 or Pseudomonas_E_sp._S3_bc03__testmultiplegenomes.RAST.CDS.3117 or Pseudomonas_E_sp._S3_bc03__testmultiplegenomes.RAST.CDS.4255 | -
glycerol-3-phosphate acyltransferase (C18:0) | Glycerol 3-phosphate + Octadecanoyl-ACP (n-C18:0ACP) -> 1-octadecanoyl-sn-glycerol 3-phosphate + acyl carrier protein | cytosol | 2.3.1.15 | Pseudomonas_E_sp._S3_bc03__testmultiplegenomes.RAST.CDS.1576 | -
1-octadecanoyl-sn-glycerol 3-phosphate O-acyltransferase (n-C18:0) | 1-octadecanoyl-sn-glycerol 3-phosphate + Octadecanoyl-ACP (n-C18:0ACP) -> acyl carrier protein + 1,2-dioctadecanoyl-sn-glycerol 3-phosphate | cytosol | 2.3.1.51 | - | -
Lysophospholipase L1 (2-acylglycerophosphotidate, n-C18:0) | 1-octadecanoyl-sn-glycerol 3-phosphate + Water -> Glycerol 3-phosphate + proton + octadecanoate (n-C18:0) | cytosol | - | Pseudomonas_E_sp._S3_bc03__testmultiplegenomes.RAST.CDS.4255 or Pseudomonas_E_sp._S3_bc03__testmultiplegenomes.RAST.CDS.3117 or Pseudomonas_E_sp._S3_bc03__testmultiplegenomes.RAST.CDS.3118 | -
glycerol-3-phosphate acyltransferase (C18:1) | Glycerol 3-phosphate + cis-octadec-11-enoyl-[acyl-carrier protein] (n-C18:1) -> 1-octadec-11-enoyl-sn-glycerol 3-phosphate + acyl carrier protein | cytosol | 2.3.1.15 | Pseudomonas_E_sp._S3_bc03__testmultiplegenomes.RAST.CDS.1576 | -
1-octadec-7-enoyl-sn-glycerol 3-phosphate O-acyltransferase (n-C18:1) | 1-octadec-11-enoyl-sn-glycerol 3-phosphate + cis-octadec-11-enoyl-[acyl-carrier protein] (n-C18:1) -> acyl carrier protein + 1,2-dioctadec-11-enoyl-sn-glycerol 3-phosphate | cytosol | 2.3.1.51 | Pseudomonas_E_sp._S3_bc03__testmultiplegenomes.RAST.CDS.1375 or Pseudomonas_E_sp._S3_bc03__testmultiplegenomes.RAST.CDS.870 or Pseudomonas_E_sp._S3_bc03__testmultiplegenomes.RAST.CDS.2694 | -
CDP-diacylglycerol synthetase (n-C18:1) | CTP + proton + 1,2-dioctadec-11-enoyl-sn-glycerol 3-phosphate -> CDP-1,2-dioctadec-11-enoylglycerol + Diphosphate | cytosol | 2.7.7.41 | Pseudomonas_E_sp._S3_bc03__testmultiplegenomes.RAST.CDS.1554 | -
Phosphatidylglycerol synthase (n-C18:1) | CDP-1,2-dioctadec-11-enoylglycerol + Glycerol 3-phosphate -> CMP + proton + Phosphatidylglycerophosphate (dioctadec-11-enoyl, n-C18:1) | cytosol | 2.7.8.5 | Pseudomonas_E_sp._S3_bc03__testmultiplegenomes.RAST.CDS.6052 | -
phosphatidylglycerol phosphate phosphatase (n-C18:1) | Water + Phosphatidylglycerophosphate (dioctadec-11-enoyl, n-C18:1) -> Phosphatidylglycerol (dioctadec-11-enoyl, n-C18:1) + hydrogenphosphate | cytosol | 3.1.3.27 | Pseudomonas_E_sp._S3_bc03__testmultiplegenomes.RAST.CDS.3514 | -
Phosphatidylserine syntase (n-C18:1) | CDP-1,2-dioctadec-11-enoylglycerol + L-serine -> CMP + proton + phosphatidylserine (dioctadec-11-enoyl, n-C18:1) | cytosol | 2.7.8.8 | Pseudomonas_E_sp._S3_bc03__testmultiplegenomes.RAST.CDS.5979 or Pseudomonas_E_sp._S3_bc03__testmultiplegenomes.RAST.CDS.3754 | -
Phosphatidylserine decarboxylase (n-C18:1) | proton + phosphatidylserine (dioctadec-11-enoyl, n-C18:1) -> Carbon dioxide + phosphatidylethanolamine (dioctadec-11-enoyl, n-C18:1) | cytosol | 4.1.1.65 | Pseudomonas_E_sp._S3_bc03__testmultiplegenomes.RAST.CDS.2178 | -
Lysophospholipase L1 (2-acylglycerophosphotidate, n-C18:1) | 1-octadec-11-enoyl-sn-glycerol 3-phosphate + Water -> Glycerol 3-phosphate + proton + octadecenoate (n-C18:1) | cytosol | - | Pseudomonas_E_sp._S3_bc03__testmultiplegenomes.RAST.CDS.4255 or Pseudomonas_E_sp._S3_bc03__testmultiplegenomes.RAST.CDS.3117 or Pseudomonas_E_sp._S3_bc03__testmultiplegenomes.RAST.CDS.3118 | -
anteisopentadecanoyl-glycerol-3-phosphate O-acyltransferase | fa4coa,Anteiso-C15:0 CoA Anteisopentadecanoyl-CoA + Glycerol 3-phosphate + proton -> 1-anteisopentadecanoyl-sn-glycerol 3-phosphate (12-methyl-tetradecanoyl, anteiso-C15) + Coenzyme A | cytosol | - | Pseudomonas_E_sp._S3_bc03__testmultiplegenomes.RAST.CDS.1576 | -
anteisoheptadecanoyl-glycerol-3-phosphate O-acyltransferase | fa12coa,Anteiso-C17:0 CoA Anteisoheptadecanoyl-CoA + Glycerol 3-phosphate -> 1-anteisoheptadecanoyl-sn-glycerol 3-phosphate (14-methyl-hexadecanoyl, anteiso-C17) + Coenzyme A | cytosol | - | Pseudomonas_E_sp._S3_bc03__testmultiplegenomes.RAST.CDS.1576 | -
isotetradecanoyl-glycerol-3-phosphate O-acyltransferase | Glycerol 3-phosphate + proton + fa1coa,Iso-C14:0 CoA Isotetradecanoyl-CoA -> 1-isotetradecanoyl-sn-glycerol 3-phosphate (12-methyl-tridecanoyl, iso-C14) + Coenzyme A | cytosol | - | Pseudomonas_E_sp._S3_bc03__testmultiplegenomes.RAST.CDS.1576 | -
isopentadecanoyl-glycerol-3-phosphate O-acyltransferase | Glycerol 3-phosphate + proton + fa3coa,Iso-C15:0 CoA Isopentadecanoyl-CoA -> 1-isopentadecanoyl-sn-glycerol 3-phosphate (13-methyl-tetradecanoyl, iso-C15) + Coenzyme A | cytosol | - | Pseudomonas_E_sp._S3_bc03__testmultiplegenomes.RAST.CDS.1576 | -
isohexadecanoyl-glycerol-3-phosphate O-acyltransferase | Glycerol 3-phosphate + proton + fa6coa,Iso-C16:0 CoA Isohexadecanoyl-CoA -> 1-isohexadecanoyl-sn-glycerol 3-phosphate (14-methyl-pentadecanoyl, iso-C16) + Coenzyme A | cytosol | - | Pseudomonas_E_sp._S3_bc03__testmultiplegenomes.RAST.CDS.1576 | -
isoheptadecanoyl-glycerol-3-phosphate O-acyltransferase | Glycerol 3-phosphate + fa11coa, Iso-C17:0 CoA Isoheptadecanoyl-CoA -> 1-isoheptadecanoyl-sn-glycerol 3-phosphate (15-methyl-hexadecanoyl, iso-C17) + Coenzyme A | cytosol | - | Pseudomonas_E_sp._S3_bc03__testmultiplegenomes.RAST.CDS.1576 | -
Glycerol-3-Phosphate Dehydrogenase (NAD) | Glycerol 3-phosphate + Nicotinamide adenine dinucleotide <-> Dihydroxyacetone phosphate + proton + Nicotinamide adenine dinucleotide - reduced | cytosol | 1.1.1.8, 1.1.1.94 | Pseudomonas_E_sp._S3_bc03__testmultiplegenomes.RAST.CDS.4526 | -
glycerol-3-phosphate dehydrogenase (NADP) | Glycerol 3-phosphate + Nicotinamide adenine dinucleotide phosphate -> Dihydroxyacetone phosphate + proton + Nicotinamide adenine dinucleotide phosphate - reduced | cytosol | 1.1.1.94 | Pseudomonas_E_sp._S3_bc03__testmultiplegenomes.RAST.CDS.4526 | -
glycerol-3-phosphate dehydrogenase (ubiquinone-8) | Glycerol 3-phosphate + Ubiquinone-8 -> Dihydroxyacetone phosphate + Ubiquinol-8 | cytosol | - | Pseudomonas_E_sp._S3_bc03__testmultiplegenomes.RAST.CDS.4062 or Pseudomonas_E_sp._S3_bc03__testmultiplegenomes.RAST.CDS.1940 | -
glycerol-3-phosphate dehydrogenase (menaquinone-8) | Glycerol 3-phosphate + Menaquinone 8 -> Dihydroxyacetone phosphate + Menaquinol 8 | cytosol | - | Pseudomonas_E_sp._S3_bc03__testmultiplegenomes.RAST.CDS.4062 or Pseudomonas_E_sp._S3_bc03__testmultiplegenomes.RAST.CDS.1940 | -
glycerol-3-phosphate dehydrogenase (demethylmenaquinone-8) | 2-Demethylmenaquinone 8 + Glycerol 3-phosphate -> 2-Demethylmenaquinol 8 + Dihydroxyacetone phosphate | cytosol | 1.1.99.5 | Pseudomonas_E_sp._S3_bc03__testmultiplegenomes.RAST.CDS.4062 or Pseudomonas_E_sp._S3_bc03__testmultiplegenomes.RAST.CDS.1940 | -
glycerol 3 phosphate dehydrogenase FAD irreversible | Flavin adenine dinucleotide oxidized + Glycerol 3-phosphate -> Dihydroxyacetone phosphate + Flavin adenine dinucleotide reduced | cytosol | - | Pseudomonas_E_sp._S3_bc03__testmultiplegenomes.RAST.CDS.1940 or Pseudomonas_E_sp._S3_bc03__testmultiplegenomes.RAST.CDS.4062 | -
anteisopentadecanoyl-CDPdiacylglycerolsn-glycerol-3-phosphate 3-phosphatidyltransferase | CDP-1,2-dianteisopentadecanoylglycerol (12-methyl-tetradecanoyl, anteiso-C15) + Glycerol 3-phosphate -> CMP + proton + Phosphatidylglycerophosphate (12-methyl-tetradecanoyl, anteiso-C15) | cytosol | - | Pseudomonas_E_sp._S3_bc03__testmultiplegenomes.RAST.CDS.6052 | -
anteisopentadecanoyl-Phosphatidylglycerophosphate phosphohydrolase | Water + Phosphatidylglycerophosphate (12-methyl-tetradecanoyl, anteiso-C15) -> Phosphatidylglycerol (12-methyl-tetradecanoyl, anteiso-C15) + hydrogenphosphate | cytosol | - | Pseudomonas_E_sp._S3_bc03__testmultiplegenomes.RAST.CDS.3514 | -
anteisoheptadecanoyl-CDPdiacylglycerolsn-glycerol-3-phosphate 3-phosphatidyltransferase | CDP-1,2-dianteisoheptadecanoylglycerol (14-methyl-hexadecanoyl, anteiso-C17) + Glycerol 3-phosphate -> CMP + proton + Phosphatidylglycerophosphate (14-methyl-hexadecanoyl, anteiso-C17) | cytosol | - | Pseudomonas_E_sp._S3_bc03__testmultiplegenomes.RAST.CDS.6052 | -
anteisoheptadecanoyl-Phosphatidylglycerophosphate phosphohydrolase | Water + Phosphatidylglycerophosphate (14-methyl-hexadecanoyl, anteiso-C17) -> Phosphatidylglycerol (14-methyl-hexadecanoyl, anteiso-C17) + hydrogenphosphate | cytosol | - | Pseudomonas_E_sp._S3_bc03__testmultiplegenomes.RAST.CDS.3514 | -
isotetradecanoyl-CDPdiacylglycerolsn-glycerol-3-phosphate 3-phosphatidyltransferase | CDP-1,2-diisotetradecanoylglycerol (12-methyl-tridecanoyl, iso-C14) + Glycerol 3-phosphate -> CMP + proton + Phosphatidylglycerophosphate (12-methyltridecanoyl, iso-C14) | cytosol | - | Pseudomonas_E_sp._S3_bc03__testmultiplegenomes.RAST.CDS.6052 | -
isotetradecanoyl-Phosphatidylglycerophosphate phosphohydrolase | Water + Phosphatidylglycerophosphate (12-methyltridecanoyl, iso-C14) -> Phosphatidylglycerol (12-methyltridecanoyl, iso-C14) + hydrogenphosphate | cytosol | - | Pseudomonas_E_sp._S3_bc03__testmultiplegenomes.RAST.CDS.3514 | -
isopentadecanoyl-CDPdiacylglycerolsn-glycerol-3-phosphate 3-phosphatidyltransferase | CDP-1,2-diisopentadecanoylglycerol (13-methyl-tetradecanoyl, iso-C15) + Glycerol 3-phosphate -> CMP + proton + Phosphatidylglycerophosphate (13-methyltetradecanoyl, iso-C15) | cytosol | - | Pseudomonas_E_sp._S3_bc03__testmultiplegenomes.RAST.CDS.6052 | -
isopentadecanoyl-Phosphatidylglycerophosphate phosphohydrolase | Water + Phosphatidylglycerophosphate (13-methyltetradecanoyl, iso-C15) -> Phosphatidylglycerol (13-methyltetradecanoyl, iso-C15) + hydrogenphosphate | cytosol | - | Pseudomonas_E_sp._S3_bc03__testmultiplegenomes.RAST.CDS.3514 | -

Subsystem: Glycerophospholipid metabolism